A KEGG organism pathway
Organism: Helicobacter pylori BM012S (Prokaryotes > Bacteria > Campylobacterota > Helicobacter)
Projected from a reference pathway through KEGG orthologs, so not all of it need apply to this organism.

Reaction sequence 1 (genes listed for only part of it):
1. L-Aspartate => 4-Phospho-L-aspartate. ATP + L-Aspartate <=> ADP + 4-Phospho-L-aspartate (R00480, EC 2.7.2.4). Catalysed by aspartate kinase: U064_0118.
2. 4-Phospho-L-aspartate => L-Aspartate 4-semialdehyde. L-Aspartate 4-semialdehyde + Orthophosphate + NADP+ <=> 4-Phospho-L-aspartate + NADPH + H+ (R02291, EC 1.2.1.11). Catalysed by aspartate-semialdehyde dehydrogenase: U064_0162.
3. L-Aspartate 4-semialdehyde => (2S,4S)-4-Hydroxy-2,3,4,5-tetrahydrodipicolinate. L-Aspartate 4-semialdehyde + Pyruvate <=> (2S,4S)-4-Hydroxy-2,3,4,5-tetrahydrodipicolinate + H2O (R10147, EC 4.3.3.7). Catalysed by 4-hydroxy-tetrahydrodipicolinate synthase: U064_1222.
4. (2S,4S)-4-Hydroxy-2,3,4,5-tetrahydrodipicolinate => 2,3,4,5-Tetrahydrodipicolinate. 2,3,4,5-Tetrahydrodipicolinate + NAD+ + H2O <=> (2S,4S)-4-Hydroxy-2,3,4,5-tetrahydrodipicolinate + NADH + H+ (R04198, EC 1.17.1.8). Catalysed by 4-hydroxy-tetrahydrodipicolinate reductase: U064_0820. Alternatively: 2,3,4,5-Tetrahydrodipicolinate + NADP+ + H2O <=> (2S,4S)-4-Hydroxy-2,3,4,5-tetrahydrodipicolinate + NADPH + H+ (R04199, EC 1.17.1.8). Catalysed by 4-hydroxy-tetrahydrodipicolinate reductase: U064_0820.
5. 2,3,4,5-Tetrahydrodipicolinate => N-Succinyl-2-L-amino-6-oxoheptanedioate. Succinyl-CoA + 2,3,4,5-Tetrahydrodipicolinate + H2O <=> CoA + N-Succinyl-2-L-amino-6-oxoheptanedioate (R04365, EC 2.3.1.117). Catalysed by 2,3,4,5-tetrahydropyridine-2,6-dicarboxylate N-succinyltransferase: U064_0934.
6. N-Succinyl-2-L-amino-6-oxoheptanedioate <=> N-Succinyl-LL-2,6-diaminoheptanedioate. Reaction R04475. No gene is listed for this step.
7. N-Succinyl-LL-2,6-diaminoheptanedioate => LL-2,6-Diaminoheptanedioate. N-Succinyl-LL-2,6-diaminoheptanedioate + H2O <=> Succinate + LL-2,6-Diaminoheptanedioate (R02734, EC 3.5.1.18). Catalysed by succinyl-diaminopimelate desuccinylase: U064_0554.
8. LL-2,6-Diaminoheptanedioate <=> meso-2,6-Diaminoheptanedioate (R02735, EC 5.1.1.7). Catalysed by diaminopimelate epimerase: U064_0875.
9. meso-2,6-Diaminoheptanedioate => L-Lysine. meso-2,6-Diaminoheptanedioate <=> L-Lysine + CO2 (R00451, EC 4.1.1.20). Catalysed by diaminopimelate decarboxylase: U064_0631.

Further reactions:
- meso-2,6-Diaminoheptanedioate => UDP-N-acetylmuramoyl-L-alanyl-gamma-D-glutamyl-meso-2,6-diaminopimelate. ATP + UDP-N-acetylmuramoyl-L-alanyl-D-glutamate + meso-2,6-Diaminoheptanedioate <=> ADP + Orthophosphate + UDP-N-acetylmuramoyl-L-alanyl-gamma-D-glutamyl-meso-2,6-diaminopimelate (R02788, EC 6.3.2.13). Catalysed by UDP-N-acetylmuramoyl-L-alanyl-D-glutamate--2,6-diaminopimelate ligase: U064_1520.
- UDP-N-acetylmuramoyl-L-alanyl-gamma-D-glutamyl-meso-2,6-diaminopimelate => UDP-N-acetylmuramoyl-L-alanyl-D-glutamyl-6-carboxy-L-lysyl-D-alanyl-D-alanine. ATP + UDP-N-acetylmuramoyl-L-alanyl-gamma-D-glutamyl-meso-2,6-diaminopimelate + D-Alanyl-D-alanine <=> ADP + Orthophosphate + UDP-N-acetylmuramoyl-L-alanyl-D-glutamyl-6-carboxy-L-lysyl-D-alanyl-D-alanine (R04617, EC 6.3.2.10). Catalysed by UDP-N-acetylmuramoyl-tripeptide--D-alanyl-D-alanine ligase: U064_1048.
- L-Homoserine <=> L-Aspartate 4-semialdehyde. L-Homoserine + NAD+ <=> L-Aspartate 4-semialdehyde + NADH + H+ (R01773, EC 1.1.1.3). Catalysed by homoserine dehydrogenase: U064_1130.
- L-Homoserine <=> L-Aspartate 4-semialdehyde. L-Homoserine + NADP+ <=> L-Aspartate 4-semialdehyde + NADPH + H+ (R01775, EC 1.1.1.3). Catalysed by homoserine dehydrogenase: U064_1130.

This pathway is Lysine biosynthesis - Helicobacter pylori BM012S.
KEGG pathway hez00300
Class: Metabolism > Amino acid metabolism
